AGORA2 Staphylococcus aureus M1277: Pentose phosphate pathway
Organism: Staphylococcus aureus M1277
20 reactions and 19 genes.

1. Deoxyribokinase (DRBK), EC 2.7.1.15
   ATP + 2-deoxy-D-ribose → 2-deoxy-D-ribose 5-phosphate(2-) + ADP + H+  (cytosol)
   Genes: U7K_RS16270

2. 2-Deoxy-D-ribose-5-phosphate acetaldehyde-lyase (DRPAr), EC 4.1.2.4
   2-deoxy-D-ribose 5-phosphate(2-) ⇌ Acetaldehyde + Glyceraldehyde 3-phosphate  (cytosol)
   Genes: U7K_RS15630 or U7K_RS12180

3. Transaldolase (TALA), EC 2.2.1.2
   Glyceraldehyde 3-phosphate + Sedoheptulose 7-phosphate ⇌ D-Erythrose 4-phosphate + D-Fructose 6-phosphate  (cytosol)
   Genes: 1158483.3.1230_41.peg

4. Sedoheptulose 1,7-bisphosphate D-glyceraldehyde-3-phosphate-lyase (FBA3), EC 4.1.2.13
   Sedoheptulose 1,7-bisphosphate ⇌ Dihydroxyacetone phosphate + D-Erythrose 4-phosphate  (cytosol)
   Genes: U7K_RS12120 or U7K_RS14475

5. Transketolase (TKT2), EC 2.2.1.1
   D-Erythrose 4-phosphate + D-xylulose 5-phosphate(2-) ⇌ D-Fructose 6-phosphate + Glyceraldehyde 3-phosphate  (cytosol)
   Genes: 1158483.3.799_42.peg

6. Transketolase (TKT1), EC 2.2.1.1
   alpha-D-Ribose 5-phosphate + D-xylulose 5-phosphate(2-) ⇌ Glyceraldehyde 3-phosphate + Sedoheptulose 7-phosphate  (cytosol)
   Genes: 1158483.3.799_42.peg

7. ATPSedoheptulose 7-phosphate 1-phosphotransferase (PFK_3), EC 2.7.1.11
   ATP + Sedoheptulose 7-phosphate → ADP + H+ + Sedoheptulose 1,7-bisphosphate  (cytosol)
   Genes: U7K_RS09755

8. 2-Deoxy-D-Ribose 1-Phosphate 1, 5-Phosphomutase Ec:5.4.2.7 (r0570)
   2-Deoxy-D-ribose 1-phosphate ⇌ 2-deoxy-D-ribose 5-phosphate(2-)  (cytosol)
   Genes: U7K_RS15635

9. glucose 6-phosphate dehydrogenase (G6PDH2)
   D-Glucose 6-phosphate + NADP+ → 6-phospho-D-glucono-1,5-lactone + H+ + NADPH  (cytosol)
   Genes: U7K_RS08825

10. 6-Phosphogluconolactonase (PGL), EC 3.1.1.31
   6-phospho-D-glucono-1,5-lactone + H2O → 6-Phospho-D-gluconate + H+  (cytosol)
   Genes: 1158483.3.1409_32.peg

11. Phosphogluconate Dehydrogenase (GND), EC 1.1.1.351, 1.1.1.44
   6-Phospho-D-gluconate + NADP+ → CO2 + NADPH + D-ribulose 5-phosphate(2-)  (cytosol)
   Genes: 1158483.3.968_18.peg

12. Ribulose 5-Phosphate 3-Epimerase (RPE), EC 5.1.3.1
   D-ribulose 5-phosphate(2-) ⇌ D-xylulose 5-phosphate(2-)  (cytosol)
   Genes: U7K_RS07430

13. Ribose-5-Phosphate Isomerase (RPI), EC 5.3.1.6
   alpha-D-Ribose 5-phosphate ⇌ D-ribulose 5-phosphate(2-)  (cytosol)
   Genes: U7K_RS13155

14. gluconokinase (GNK), EC 2.7.1.12
   ATP + D-gluconate → 6-Phospho-D-gluconate + ADP + H+  (cytosol)
   Genes: U7K_RS13980

15. Phosphopentomutase (PPM), EC 5.4.2.-, 5.4.2.2, 5.4.2.7
   alpha-D-Ribose 1-phosphate ⇌ alpha-D-Ribose 5-phosphate  (cytosol)
   Genes: U7K_RS15635

16. Phosphoribosylpyrophosphate Synthetase (PRPPS), EC 2.7.6.1
   ATP + alpha-D-Ribose 5-phosphate ⇌ AMP + H+ + 5-Phospho-alpha-D-ribose 1-diphosphate  (cytosol)
   Genes: U7K_RS17270

17. Ribokinase (RBK), EC 2.7.1.15
   ATP + D-ribose → ADP + H+ + alpha-D-Ribose 5-phosphate  (cytosol)
   Genes: U7K_RS16270

18. D-Ribulokinase (RBK_D), EC 2.7.1.47
   ATP + D-ribulose → ADP + H+ + D-ribulose 5-phosphate(2-)  (cytosol)
   Genes: U7K_RS04250

19. L-ribulokinase (L-ribulose) (RBK_L1), EC 2.7.1.16
   ATP + L-Ribulose → ADP + H+ + L-Ribulose 5-phosphate  (cytosol)
   Genes: U7K_RS04250

20. Xylitol Dehydrogenase (D-Xyulose-Forming) (XYLTD_Dr), EC 1.1.1.9
   NAD+ + xylitol ⇌ H+ + NADH + D-xylulose  (cytosol)
   Genes: U7K_RS16190 or U7K_RS16210